Pathway: Folate biosynthesis - Lachnospiraceae bacterium oral taxon 500
KEGG pathway lbw00790
Organism: Lachnospiraceae bacterium oral taxon 500 (Prokaryotes > Bacteria > Clostridia > unclassified Lachnospiraceae)
The steps and any description are KEGG's general ones. This genome's genes are matched to them by orthology.
Class: Metabolism > Metabolism of cofactors and vitamins

[Reactions]
* Dihydrofolate <=> Tetrahydrofolate. Tetrahydrofolate + NAD+ <=> Dihydrofolate + NADH + H+ (R00936, EC 1.5.1.3). Catalysed by dihydrofolate reductase: C3V36_02205.
* Dihydrofolate <=> Tetrahydrofolate. Tetrahydrofolate + NADP+ <=> Dihydrofolate + NADPH + H+ (R00939, EC 1.5.1.3). Catalysed by dihydrofolate reductase: C3V36_02205.
* Dihydrofolate <=> Folate. Dihydrofolate + NAD+ <=> Folate + NADH + H+ (R02235, EC 1.5.1.3). Catalysed by dihydrofolate reductase: C3V36_02205.
* Folate => Tetrahydrofolate. Tetrahydrofolate + 2 NAD+ <=> Folate + 2 NADH + 2 H+ (R00937, EC 1.5.1.3). Catalysed by dihydrofolate reductase: C3V36_02205.
* Folate => Tetrahydrofolate. Tetrahydrofolate + 2 NADP+ <=> Folate + 2 NADPH + 2 H+ (R00940, EC 1.5.1.3). Catalysed by dihydrofolate reductase: C3V36_02205.
* Dihydrofolate <=> Folate. Dihydrofolate + NADP+ <=> Folate + NADPH + H+ (R02236, EC 1.5.1.3). Catalysed by dihydrofolate reductase: C3V36_02205.
* 7,8-Dihydrobiopterin => Tetrahydrobiopterin. Tetrahydrobiopterin + NADP+ <=> 7,8-Dihydrobiopterin + NADPH + H+ (R11765, EC 1.5.1.3). Catalysed by dihydrofolate reductase: C3V36_02205.
